5'-deoxyadenosine degradation II in an organism or community that the file does not name
Subsystem of GCA_001729785.1 (dienerlab/2026_strain_course), a genome-scale metabolic model of an organism or community that the file does not name. It holds 9 reactions and 3 genes.

- H2O + S-Adenosyl-homocysteine <-> Adenine + S-Ribosylhomocysteine in the cytosol. S-Adenosyl-L-homocysteine homocysteinylribohydrolase (EC 3.2.2.9), encoded by CP017183_1_773.
- H2O + 5-Methylthioadenosine <-> Adenine + 5-Methylthio-D-ribose in the cytosol. Methylthioadenosine methylthioribohydrolase (EC 3.2.2.9), encoded by CP017183_1_773.
- H2O + 5'-Deoxyadenosine <-> Adenine + 5'-deoxyribose in the cytosol. 5'-deoxyadenosine nuclosidase (EC 3.2.2.9), encoded by CP017183_1_773.
- H2O + 5'-Deoxyadenosine <-> Adenine + 5-Deoxy-D-ribose in the cytosol. 5'-deoxyadenosine nuclosidase (EC 3.2.2.9), encoded by CP017183_1_773.
- ATP + 5'-deoxyribose -> H+ + ADP + 5-Deoxyribose-1-phosphate in the cytosol. S-methyl-5-thioribose kinase (EC 2.7.1.100), encoded by CP017183_1_1139.
- 5-Deoxyribose-1-phosphate <-> 5-deoxy-D-ribulose-1-phosphate-c0 in the cytosol. S-methyl-5-thioribose-1-phosphate isomerase (EC 5.3.1.23), encoded by CP017183_1_1140.
- 5-deoxy-D-ribulose-1-phosphate-c0 <-> Acetaldehyde + Glycerone-phosphate in the cytosol. 5-deoxyribulose-1-phosphate aldolase (EC 4.1.2.62), no gene assigned.
- ATP + 5-Methylthio-D-ribose -> H+ + ADP + methylthioribose-1-phosphate in the cytosol. ATP:S5-methyl-5-thio-D-ribose 1-phosphotransferase (EC 2.7.1.100), encoded by CP017183_1_1139.
- methylthioribose-1-phosphate <-> methylthioribulose-1-phosphate in the cytosol. 5-Methylthio-5-deoxy-D-ribose-1-phosphate ketol-isomerase (EC 5.3.1.23), encoded by CP017183_1_1140.